Cardiolipin Biosynthesis CL(18:1(9Z)/14:0/22:5(4Z,7Z,10Z,13Z,16Z)/18:2(9Z,12Z)) (SMP0214002)

Organism: Homo sapiens
Category: Metabolite Pathway / Metabolic

Description
Cardiolipin (CL) is an important component of the inner mitochondrial membrane where it constitutes about 20% of the total lipid composition. It is essential for the optimal function of numerous enzymes that are involved in mitochondrial energy metabolism (Wikipedia). Cardiolipin biosynthesis occurs mainly in the mitochondria, but there also exists an alternative synthesis route for CDP-diacylglycerol that takes place in the endoplasmic reticulum. This second route may supplement this pathway. All membrane-localized enzymes are coloured dark green in the image. First, dihydroxyacetone phosphate (or glycerone phosphate) from glycolysis is used by the cytosolic enzyme glycerol-3-phosphate dehydrogenase [NAD(+)] to synthesize sn-glycerol 3-phosphate. Second, the mitochondrial outer membrane enzyme glycerol-3-phosphate acyltransferase esterifies an acyl-group to the sn-1 position of sn-glycerol 3-phosphate to form 1-acyl-sn-glycerol 3-phosphate (lysophosphatidic acid or LPA). Third, the enzyme 1-acyl-sn-glycerol-3-phosphate acyltransferase converts LPA into phosphatidic acid (PA or 1,2-diacyl-sn-glycerol 3-phosphate) by esterifying an acyl-group to the sn-2 position of the glycerol backbone. PA is then transferred to the inner mitochondrial membrane to continue cardiolipin synthesis. Fourth, magnesium-dependent phosphatidate cytidylyltransferase catalyzes the conversion of PA into CDP-diacylglycerol. Fifth, CDP-diacylglycerol--glycerol-3-phosphate 3-phosphatidyltransferase synthesizes phosphatidylglycerophosphate (PGP). Sixth, phosphatidylglycerophosphatase and protein-tyrosine phosphatase dephosphorylates PGP to form phosphatidylglycerol (PG). Last, cardiolipin synthase catalyzes the synthesis of cardiolipin by transferring a phosphatidyl group from a second CDP-diacylglycerol to PG. It requires a divalent metal cation cofactor.

Proteins
Glycerol-3-phosphate dehydrogenase [NAD(+)], cytoplasmic (GPD1, P21695); 1-Acyl-sn-glycerol-3-phosphate acyltransferase epsilon (AGPAT5, Q9NUQ2); Phosphatidate cytidylyltransferase 2 (CDS2, O95674); CDP-diacylglycerol--glycerol-3-phosphate 3-phosphatidyltransferase, mitochondrial (PGS1, Q32NB8); Phosphatidylglycerophosphatase and protein-tyrosine phosphatase 1 (PTPMT1, Q8WUK0); Cardiolipin synthase (CRLS1, Q9UJA2); Glycerol-3-phosphate acyltransferase

Genes in the diagram
GPAM

Metabolites
CDP-DG(18:1(9Z)/14:0); CDP-DG(22:5(4Z,7Z,10Z,13Z,16Z)/18:2(9Z,12Z)); Coenzyme A; Cytidine monophosphate; Cytidine triphosphate; Dihydroxyacetone phosphate; Glycerol 3-phosphate; Hydrogen Ion; LysoPA(18:1(9Z)/0:0); NAD; NADH; Oleoyl-CoA; PA(18:1(9Z)/14:0); PG(16:0/16:0); PGP(18:1(9Z)/14:0); Phosphate; Pyrophosphate; Tetradecanoyl-CoA ; Water

Reactions among these elements
1. Dihydroxyacetone phosphate + NADH => Glycerol 3-phosphate + NAD; enzyme: Glycerol-3-phosphate dehydrogenase [NAD(+)], cytoplasmic (GPD1)
2. Oleoyl-CoA + Glycerol 3-phosphate => Coenzyme A + LysoPA(18:1(9Z)/0:0); enzyme: Glycerol-3-phosphate acyltransferase (GPAM), glycerol-3-phosphate acyltransferase

References
PMID 16678169, PMID 21173190, PMID 22409430, PMID 16460752, PMID 24549054, PMID 7772607, PMID 14702039, PMID 17974005